Biosynthesis of amino acids - Aquabacterium olei
KEGG pathway aon01230
Organism: Aquabacterium olei (Prokaryotes > Bacteria > Betaproteobacteria > Aquabacterium)
Genes are placed on KEGG's reference pathway by orthology. The organism may not use every step.
Class: Pathway map

[Valine/isoleucine biosynthesis, pyruvate => valine / 2-oxobutanoate => isoleucine (module M00019, complete in this genome)]
(1) Pyruvate => (S)-2-Acetolactate. (S)-2-Acetolactate + CO2 <=> 2 Pyruvate (R00226, EC 2.2.1.6). Catalysed by acetolactate synthase I/II/III large subunit: DEH84_11470; acetolactate synthase I/III small subunit: DEH84_11465.
(2) (S)-2-Acetolactate <=> 3-Hydroxy-3-methyl-2-oxobutanoic acid (R05071, EC 1.1.1.86). Catalysed by ketol-acid reductoisomerase: DEH84_11460.
(3) 3-Hydroxy-3-methyl-2-oxobutanoic acid => (R)-2,3-Dihydroxy-3-methylbutanoate. (R)-2,3-Dihydroxy-3-methylbutanoate + NADP+ <=> 3-Hydroxy-3-methyl-2-oxobutanoic acid + NADPH + H+ (R04440, EC 1.1.1.86). Catalysed by ketol-acid reductoisomerase: DEH84_11460.
- Alternative to steps 2-3: (S)-2-Acetolactate => (R)-2,3-Dihydroxy-3-methylbutanoate. (R)-2,3-Dihydroxy-3-methylbutanoate + NADP+ <=> (S)-2-Acetolactate + NADPH + H+ (R04439, EC 1.1.1.86). Catalysed by ketol-acid reductoisomerase: DEH84_11460.
(4) (R)-2,3-Dihydroxy-3-methylbutanoate => 3-Methyl-2-oxobutanoic acid. (R)-2,3-Dihydroxy-3-methylbutanoate <=> 3-Methyl-2-oxobutanoic acid + H2O (R04441, EC 4.2.1.9). Catalysed by dihydroxy-acid dehydratase: DEH84_11310.
(5) 3-Methyl-2-oxobutanoic acid <=> L-Valine. L-Valine + 2-Oxoglutarate <=> 3-Methyl-2-oxobutanoic acid + L-Glutamate (R01214, EC 2.6.1.42). Catalysed by branched-chain amino acid aminotransferase: DEH84_15025.
(6) New starting compound: 2-Oxobutanoate => (S)-2-Aceto-2-hydroxybutanoate. Pyruvate + 2-Oxobutanoate <=> (S)-2-Aceto-2-hydroxybutanoate + CO2 (R08648, EC 2.2.1.6). Catalysed by acetolactate synthase I/II/III large subunit: DEH84_11470; acetolactate synthase I/III small subunit: DEH84_11465.
(7) (S)-2-Aceto-2-hydroxybutanoate <=> (R)-3-Hydroxy-3-methyl-2-oxopentanoate (R05069, EC 1.1.1.86). Catalysed by ketol-acid reductoisomerase: DEH84_11460.
(8) (R)-3-Hydroxy-3-methyl-2-oxopentanoate => (R)-2,3-Dihydroxy-3-methylpentanoate. (R)-2,3-Dihydroxy-3-methylpentanoate + NADP+ <=> (R)-3-Hydroxy-3-methyl-2-oxopentanoate + NADPH + H+ (R05068, EC 1.1.1.86). Catalysed by ketol-acid reductoisomerase: DEH84_11460.
(9) (R)-2,3-Dihydroxy-3-methylpentanoate => (S)-3-Methyl-2-oxopentanoic acid. (R)-2,3-Dihydroxy-3-methylpentanoate <=> (S)-3-Methyl-2-oxopentanoic acid + H2O (R05070, EC 4.2.1.9). Catalysed by dihydroxy-acid dehydratase: DEH84_11310.
(10) (S)-3-Methyl-2-oxopentanoic acid <=> L-Isoleucine. L-Isoleucine + 2-Oxoglutarate <=> (S)-3-Methyl-2-oxopentanoic acid + L-Glutamate (R02199, EC 2.6.1.42). Catalysed by branched-chain amino acid aminotransferase: DEH84_15025.

[Lysine biosynthesis, succinyl-DAP pathway, aspartate => lysine (module M00016, complete in this genome)]
(1) L-Aspartate => 4-Phospho-L-aspartate. ATP + L-Aspartate <=> ADP + 4-Phospho-L-aspartate (R00480, EC 2.7.2.4). Catalysed by aspartate kinase: DEH84_06620.
(2) 4-Phospho-L-aspartate => L-Aspartate 4-semialdehyde. L-Aspartate 4-semialdehyde + Orthophosphate + NADP+ <=> 4-Phospho-L-aspartate + NADPH + H+ (R02291, EC 1.2.1.11). Catalysed by aspartate-semialdehyde dehydrogenase: asd (DEH84_12220).
(3) L-Aspartate 4-semialdehyde => (2S,4S)-4-Hydroxy-2,3,4,5-tetrahydrodipicolinate. L-Aspartate 4-semialdehyde + Pyruvate <=> (2S,4S)-4-Hydroxy-2,3,4,5-tetrahydrodipicolinate + H2O (R10147, EC 4.3.3.7). Catalysed by 4-hydroxy-tetrahydrodipicolinate synthase: DEH84_06010.
(4) (2S,4S)-4-Hydroxy-2,3,4,5-tetrahydrodipicolinate => 2,3,4,5-Tetrahydrodipicolinate. 2,3,4,5-Tetrahydrodipicolinate + NAD+ + H2O <=> (2S,4S)-4-Hydroxy-2,3,4,5-tetrahydrodipicolinate + NADH + H+ (R04198, EC 1.17.1.8). Catalysed by 4-hydroxy-tetrahydrodipicolinate reductase: DEH84_02040. Alternatively: 2,3,4,5-Tetrahydrodipicolinate + NADP+ + H2O <=> (2S,4S)-4-Hydroxy-2,3,4,5-tetrahydrodipicolinate + NADPH + H+ (R04199, EC 1.17.1.8). Catalysed by 4-hydroxy-tetrahydrodipicolinate reductase: DEH84_02040.
(5) 2,3,4,5-Tetrahydrodipicolinate => N-Succinyl-2-L-amino-6-oxoheptanedioate. Succinyl-CoA + 2,3,4,5-Tetrahydrodipicolinate + H2O <=> CoA + N-Succinyl-2-L-amino-6-oxoheptanedioate (R04365, EC 2.3.1.117). Catalysed by 2,3,4,5-tetrahydropyridine-2,6-dicarboxylate N-succinyltransferase: dapD (DEH84_09630).
(6) N-Succinyl-2-L-amino-6-oxoheptanedioate => N-Succinyl-LL-2,6-diaminoheptanedioate. N-Succinyl-LL-2,6-diaminoheptanedioate + 2-Oxoglutarate <=> N-Succinyl-2-L-amino-6-oxoheptanedioate + L-Glutamate (R04475, EC 2.6.1.17). Catalysed by acetylornithine/N-succinyldiaminopimelate aminotransferase: DEH84_04930; N-succinyldiaminopimelate aminotransferase: DEH84_09625.
(7) N-Succinyl-LL-2,6-diaminoheptanedioate => LL-2,6-Diaminoheptanedioate. N-Succinyl-LL-2,6-diaminoheptanedioate + H2O <=> Succinate + LL-2,6-Diaminoheptanedioate (R02734, EC 3.5.1.18). Catalysed by succinyl-diaminopimelate desuccinylase: DEH84_07255, DEH84_09640.
(8) LL-2,6-Diaminoheptanedioate <=> meso-2,6-Diaminoheptanedioate (R02735, EC 5.1.1.7). Catalysed by diaminopimelate epimerase: DEH84_17175.
(9) meso-2,6-Diaminoheptanedioate => L-Lysine. meso-2,6-Diaminoheptanedioate <=> L-Lysine + CO2 (R00451, EC 4.1.1.20). Catalysed by diaminopimelate decarboxylase: lysA (DEH84_13055).

[Shikimate pathway, phosphoenolpyruvate + erythrose-4P => chorismate (module M00022, complete in this genome)]
(1) Phosphoenolpyruvate + D-Erythrose 4-phosphate => 2-Dehydro-3-deoxy-D-arabino-heptonate 7-phosphate. Phosphoenolpyruvate + D-Erythrose 4-phosphate + H2O <=> 2-Dehydro-3-deoxy-D-arabino-heptonate 7-phosphate + Orthophosphate (R01826, EC 2.5.1.54). Catalysed by 3-deoxy-7-phosphoheptulonate synthase: DEH84_01020.
(2) 2-Dehydro-3-deoxy-D-arabino-heptonate 7-phosphate => 3-Dehydroquinate. 2-Dehydro-3-deoxy-D-arabino-heptonate 7-phosphate <=> 3-Dehydroquinate + Orthophosphate (R03083, EC 4.2.3.4). Catalysed by 3-dehydroquinate synthase: DEH84_13395.
(3) 3-Dehydroquinate => 3-Dehydroshikimate. 3-Dehydroquinate <=> 3-Dehydroshikimate + H2O (R03084, EC 4.2.1.10). Catalysed by 3-dehydroquinate dehydratase II: aroQ (DEH84_10730), aroQ (DEH84_14880).
(4) 3-Dehydroshikimate => Shikimate. Shikimate + NADP+ <=> 3-Dehydroshikimate + NADPH + H+ (R02413, EC 1.1.1.25). Catalysed by shikimate dehydrogenase: DEH84_15335.
(5) Shikimate => Shikimate 3-phosphate. ATP + Shikimate <=> ADP + Shikimate 3-phosphate (R02412, EC 2.7.1.71). Catalysed by shikimate kinase: DEH84_13010.
(6) Shikimate 3-phosphate => 5-O-(1-Carboxyvinyl)-3-phosphoshikimate. Phosphoenolpyruvate + Shikimate 3-phosphate <=> Orthophosphate + 5-O-(1-Carboxyvinyl)-3-phosphoshikimate (R03460, EC 2.5.1.19). Catalysed by 3-phosphoshikimate 1-carboxyvinyltransferase: DEH84_13605.
(7) 5-O-(1-Carboxyvinyl)-3-phosphoshikimate => Chorismate. 5-O-(1-Carboxyvinyl)-3-phosphoshikimate <=> Chorismate + Orthophosphate (R01714, EC 4.2.3.5). Catalysed by chorismate synthase: DEH84_11115.

[Histidine biosynthesis, PRPP => histidine (module M00026, complete in this genome)]
(1) 5-Phospho-alpha-D-ribose 1-diphosphate => 1-(5-Phospho-D-ribosyl)-ATP. 1-(5-Phospho-D-ribosyl)-ATP + Diphosphate <=> ATP + 5-Phospho-alpha-D-ribose 1-diphosphate (R01071, EC 2.4.2.17). Catalysed by ATP phosphoribosyltransferase: DEH84_05245; ATP phosphoribosyltransferase regulatory subunit: DEH84_07715.
(2) 1-(5-Phospho-D-ribosyl)-ATP => Phosphoribosyl-AMP. 1-(5-Phospho-D-ribosyl)-ATP + H2O <=> Phosphoribosyl-AMP + Diphosphate (R04035, EC 3.6.1.31). Catalysed by phosphoribosyl-ATP pyrophosphohydrolase: DEH84_05320.
(3) Phosphoribosyl-AMP => 5-(5-Phospho-D-ribosylaminoformimino)-1-(5-phosphoribosyl)-imidazole-4-carboxamide. Phosphoribosyl-AMP + H2O <=> 5-(5-Phospho-D-ribosylaminoformimino)-1-(5-phosphoribosyl)-imidazole-4-carboxamide (R04037, EC 3.5.4.19). Catalysed by phosphoribosyl-AMP cyclohydrolase: DEH84_05325.
(4) 5-(5-Phospho-D-ribosylaminoformimino)-1-(5-phosphoribosyl)-imidazole-4-carboxamide <=> N-(5'-Phospho-D-1'-ribulosylformimino)-5-amino-1-(5''-phospho-D-ribosyl)-4-imidazolecarboxamide (R04640, EC 5.3.1.16). Catalysed by phosphoribosylformimino-5-aminoimidazole carboxamide ribotide isomerase: hisA (DEH84_05270), DEH84_18940.
(5) N-(5'-Phospho-D-1'-ribulosylformimino)-5-amino-1-(5''-phospho-D-ribosyl)-4-imidazolecarboxamide => D-erythro-1-(Imidazol-4-yl)glycerol 3-phosphate. N-(5'-Phospho-D-1'-ribulosylformimino)-5-amino-1-(5''-phospho-D-ribosyl)-4-imidazolecarboxamide + L-Glutamine <=> D-erythro-1-(Imidazol-4-yl)glycerol 3-phosphate + 1-(5'-Phosphoribosyl)-5-amino-4-imidazolecarboxamide + L-Glutamate (R04558, EC 4.3.2.10). Catalysed by imidazole glycerol-phosphate synthase subunit HisF: DEH84_05275; imidazole glycerol-phosphate synthase subunit HisH: DEH84_05265.
(6) D-erythro-1-(Imidazol-4-yl)glycerol 3-phosphate => 3-(Imidazol-4-yl)-2-oxopropyl phosphate. D-erythro-1-(Imidazol-4-yl)glycerol 3-phosphate <=> 3-(Imidazol-4-yl)-2-oxopropyl phosphate + H2O (R03457, EC 4.2.1.19). Catalysed by imidazoleglycerol-phosphate dehydratase: DEH84_05260.
(7) 3-(Imidazol-4-yl)-2-oxopropyl phosphate => L-Histidinol phosphate. L-Histidinol phosphate + 2-Oxoglutarate <=> 3-(Imidazol-4-yl)-2-oxopropyl phosphate + L-Glutamate (R03243, EC 2.6.1.9). Catalysed by histidinol-phosphate aminotransferase: DEH84_05255, DEH84_09985, DEH84_12545.
(8) L-Histidinol phosphate => L-Histidinol. Reaction R03013. No gene is listed for this step.
(9) L-Histidinol => L-Histidinal. L-Histidinol + NAD+ <=> L-Histidinal + NADH + H+ (R03012, EC 1.1.1.23). Catalysed by histidinol dehydrogenase: hisD (DEH84_05250).
(10) L-Histidinal => L-Histidine. L-Histidinal + H2O + NAD+ <=> L-Histidine + NADH + H+ (R01163, EC 1.1.1.23). Catalysed by histidinol dehydrogenase: hisD.

[Tryptophan biosynthesis, chorismate => tryptophan (module M00023, complete in this genome)]
(1) Chorismate => Anthranilate. Chorismate + Ammonia <=> Anthranilate + Pyruvate + H2O (R00985, EC 4.1.3.27). Catalysed by anthranilate synthase component I: DEH84_00715; anthranilate synthase component II: DEH84_00725. Alternatively: Chorismate + L-Glutamine <=> Anthranilate + Pyruvate + L-Glutamate (R00986, EC 4.1.3.27). Catalysed by anthranilate synthase component I: DEH84_00715; anthranilate synthase component II: DEH84_00725.
(2) Anthranilate => N-(5-Phospho-D-ribosyl)anthranilate. N-(5-Phospho-D-ribosyl)anthranilate + Diphosphate <=> Anthranilate + 5-Phospho-alpha-D-ribose 1-diphosphate (R01073, EC 2.4.2.18). Catalysed by anthranilate phosphoribosyltransferase: trpD (DEH84_00730).
(3) N-(5-Phospho-D-ribosyl)anthranilate <=> 1-(2-Carboxyphenylamino)-1-deoxy-D-ribulose 5-phosphate (R03509, EC 5.3.1.24). Catalysed by phosphoribosylanthranilate isomerase: DEH84_12205.
(4) 1-(2-Carboxyphenylamino)-1-deoxy-D-ribulose 5-phosphate => Indoleglycerol phosphate. 1-(2-Carboxyphenylamino)-1-deoxy-D-ribulose 5-phosphate <=> Indoleglycerol phosphate + CO2 + H2O (R03508, EC 4.1.1.48). Catalysed by indole-3-glycerol phosphate synthase: DEH84_00735.
(5) Indoleglycerol phosphate => L-Tryptophan. L-Serine + Indoleglycerol phosphate <=> L-Tryptophan + D-Glyceraldehyde 3-phosphate + H2O (R02722, EC 4.2.1.20). Catalysed by tryptophan synthase alpha chain: DEH84_12195; tryptophan synthase beta chain: trpB (DEH84_12200).

[Glycolysis, core module involving three-carbon compounds (module M00002, complete in this genome)]
(1) Glycerone phosphate <=> D-Glyceraldehyde 3-phosphate. D-Glyceraldehyde 3-phosphate <=> Glycerone phosphate (R01015, EC 5.3.1.1). Catalysed by triosephosphate isomerase (TIM): DEH84_11245.
(2) D-Glyceraldehyde 3-phosphate <=> 3-Phospho-D-glyceroyl phosphate. D-Glyceraldehyde 3-phosphate + Orthophosphate + NAD+ <=> 3-Phospho-D-glyceroyl phosphate + NADH + H+ (R01061, EC 1.2.1.12). Catalysed by glyceraldehyde 3-phosphate dehydrogenase (phosphorylating): gap (DEH84_02420).
(3) 3-Phospho-D-glyceroyl phosphate <=> 3-Phospho-D-glycerate. ATP + 3-Phospho-D-glycerate <=> ADP + 3-Phospho-D-glyceroyl phosphate (R01512, EC 2.7.2.3). Catalysed by phosphoglycerate kinase: pgk (DEH84_01320).
(4) 3-Phospho-D-glycerate <=> 2-Phospho-D-glycerate. 2-Phospho-D-glycerate <=> 3-Phospho-D-glycerate (R01518, EC 5.4.2.11). Catalysed by 2,3-bisphosphoglycerate-dependent phosphoglycerate mutase: DEH84_14915; 2,3-bisphosphoglycerate-dependent phosphoglycerate mutase: DEH84_15310.
(5) 2-Phospho-D-glycerate <=> Phosphoenolpyruvate. 2-Phospho-D-glycerate <=> Phosphoenolpyruvate + H2O (R00658, EC 4.2.1.11). Catalysed by enolase 1/2/3: DEH84_09770.
(6) Phosphoenolpyruvate => Pyruvate. ATP + Pyruvate <=> ADP + Phosphoenolpyruvate (R00200, EC 2.7.1.40). Catalysed by pyruvate kinase: pyk (DEH84_01345).

[Threonine biosynthesis, aspartate => homoserine => threonine (module M00018, complete in this genome)]
(1) L-Aspartate => 4-Phospho-L-aspartate. Reaction R00480 (DEH84_06620), as in step 1 of module M00016.
(2) 4-Phospho-L-aspartate => L-Aspartate 4-semialdehyde. Reaction R02291 (asd), as in step 2 of module M00016.
(3) L-Aspartate 4-semialdehyde => L-Homoserine. L-Homoserine + NAD+ <=> L-Aspartate 4-semialdehyde + NADH + H+ (R01773, EC 1.1.1.3). Catalysed by homoserine dehydrogenase: DEH84_11395. Alternatively: L-Homoserine + NADP+ <=> L-Aspartate 4-semialdehyde + NADPH + H+ (R01775, EC 1.1.1.3). Catalysed by homoserine dehydrogenase: DEH84_11395.
(4) L-Homoserine => O-Phospho-L-homoserine. ATP + L-Homoserine <=> ADP + O-Phospho-L-homoserine (R01771, EC 2.7.1.39). Catalysed by homoserine kinase type II: DEH84_04785.
(5) O-Phospho-L-homoserine => L-Threonine. O-Phospho-L-homoserine + H2O <=> L-Threonine + Orthophosphate (R01466, EC 4.2.3.1). Catalysed by threonine synthase: DEH84_11390.

[Ornithine biosynthesis, glutamate => ornithine (module M00028, complete in this genome)]
(1) L-Glutamate => N-Acetyl-L-glutamate. Acetyl-CoA + L-Glutamate <=> CoA + N-Acetyl-L-glutamate (R00259, EC 2.3.1.1). Catalysed by glutamate N-acetyltransferase / amino-acid N-acetyltransferase: argJ (DEH84_13925); amino-acid N-acetyltransferase: DEH84_11795.
(2) N-Acetyl-L-glutamate => N-Acetyl-L-glutamate 5-phosphate. ATP + N-Acetyl-L-glutamate <=> ADP + N-Acetyl-L-glutamate 5-phosphate (R02649, EC 2.7.2.8). Catalysed by acetylglutamate kinase: argB (DEH84_01900).
(3) N-Acetyl-L-glutamate 5-phosphate => N-Acetyl-L-glutamate 5-semialdehyde. N-Acetyl-L-glutamate 5-semialdehyde + Orthophosphate + NADP+ <=> N-Acetyl-L-glutamate 5-phosphate + NADPH + H+ (R03443, EC 1.2.1.38). Catalysed by N-acetyl-gamma-glutamyl-phosphate reductase: DEH84_03145.
(4) N-Acetyl-L-glutamate 5-semialdehyde => N-Acetylornithine. N-Acetylornithine + 2-Oxoglutarate <=> N-Acetyl-L-glutamate 5-semialdehyde + L-Glutamate (R02283, EC 2.6.1.11). Catalysed by acetylornithine/N-succinyldiaminopimelate aminotransferase: DEH84_04930.
(5) N-Acetylornithine => L-Ornithine. N-Acetylornithine + L-Glutamate <=> L-Ornithine + N-Acetyl-L-glutamate (R02282, EC 2.3.1.35). Catalysed by glutamate N-acetyltransferase / amino-acid N-acetyltransferase: argJ.

[Pentose phosphate pathway, non-oxidative phase, fructose-6P => ribose-5P (module M00007, complete in this genome)]
(1) D-Fructose 6-phosphate + D-Glyceraldehyde 3-phosphate <=> D-Erythrose 4-phosphate + D-Xylulose 5-phosphate (R01067, EC 2.2.1.1). Catalysed by transketolase: tkt (DEH84_02415).
(2) D-Erythrose 4-phosphate + D-Fructose 6-phosphate <=> Sedoheptulose 7-phosphate + D-Glyceraldehyde 3-phosphate. Sedoheptulose 7-phosphate + D-Glyceraldehyde 3-phosphate <=> D-Erythrose 4-phosphate + D-Fructose 6-phosphate (R08575, EC 2.2.1.2). Catalysed by transaldolase: tal (DEH84_03450).
(3) Sedoheptulose 7-phosphate + D-Glyceraldehyde 3-phosphate <=> D-Ribose 5-phosphate + D-Xylulose 5-phosphate (R01641, EC 2.2.1.1). Catalysed by transketolase: tkt.
(4) D-Xylulose 5-phosphate <=> D-Ribulose 5-phosphate. D-Ribulose 5-phosphate <=> D-Xylulose 5-phosphate (R01529, EC 5.1.3.1). Catalysed by ribulose-phosphate 3-epimerase: DEH84_00605.
(5) D-Ribulose 5-phosphate <=> D-Ribose 5-phosphate. D-Ribose 5-phosphate <=> D-Ribulose 5-phosphate (R01056, EC 5.3.1.6). Catalysed by ribose 5-phosphate isomerase A: DEH84_09030.

[Serine biosynthesis, glycerate-3P => serine (module M00020, complete in this genome)]
(1) 3-Phospho-D-glycerate <=> 3-Phosphonooxypyruvate. 3-Phospho-D-glycerate + NAD+ <=> 3-Phosphonooxypyruvate + NADH + H+ (R01513, EC 1.1.1.95). Catalysed by D-3-phosphoglycerate dehydrogenase / 2-oxoglutarate reductase: DEH84_09475.
(2) 3-Phosphonooxypyruvate <=> O-Phospho-L-serine. O-Phospho-L-serine + 2-Oxoglutarate <=> 3-Phosphonooxypyruvate + L-Glutamate (R04173, EC 2.6.1.52). Catalysed by phosphoserine aminotransferase: DEH84_13590.
(3) O-Phospho-L-serine => L-Serine. O-Phospho-L-serine + H2O <=> L-Serine + Orthophosphate (R00582, EC 3.1.3.3). Catalysed by phosphoserine phosphatase: serB (DEH84_10510).

[Phenylalanine biosynthesis, chorismate => phenylpyruvate => phenylalanine (module M00024, complete in this genome)]
(1) Chorismate <=> Prephenate (R01715, EC 5.4.99.5). Catalysed by chorismate mutase / prephenate dehydratase: DEH84_13595.
(2) Prephenate => Phenylpyruvate. Prephenate <=> Phenylpyruvate + H2O + CO2 (R01373, EC 4.2.1.51). Catalysed by chorismate mutase / prephenate dehydratase: DEH84_13595.
(3) Phenylpyruvate => L-Phenylalanine. L-Phenylalanine + 2-Oxoglutarate <=> Phenylpyruvate + L-Glutamate (R00694, EC 2.6.1.57, 2.6.1.9). Catalysed by histidinol-phosphate aminotransferase: DEH84_05255, DEH84_09985, DEH84_12545; aromatic-amino-acid transaminase: DEH84_04440, DEH84_16440.

[Tyrosine biosynthesis, chorismate => HPP => tyrosine (module M00025, complete in this genome)]
(1) Chorismate => Prephenate. Reaction R01715 (DEH84_13595), as in step 1 of module M00024.
(2) Prephenate => 3-(4-Hydroxyphenyl)pyruvate. Prephenate + NAD+ <=> 3-(4-Hydroxyphenyl)pyruvate + CO2 + NADH + H+ (R01728, EC 1.3.1.12). Catalysed by prephenate dehydrogenase: DEH84_13600.
(3) 3-(4-Hydroxyphenyl)pyruvate => L-Tyrosine. L-Tyrosine + 2-Oxoglutarate <=> 3-(4-Hydroxyphenyl)pyruvate + L-Glutamate (R00734, EC 2.6.1.57, 2.6.1.9). Catalysed by histidinol-phosphate aminotransferase: DEH84_05255, DEH84_09985, DEH84_12545; aromatic-amino-acid transaminase: DEH84_04440, DEH84_16440.

[Citrate cycle, first carbon oxidation, oxaloacetate => 2-oxoglutarate (module M00010, complete in this genome)]
(1) Oxaloacetate + Acetyl-CoA => Citrate. Citrate + CoA <=> Acetyl-CoA + H2O + Oxaloacetate (R00351, EC 2.3.3.1, 2.3.3.5). Catalysed by citrate synthase: gltA (DEH84_12245); 2-methylcitrate synthase: DEH84_12305.
(2) Citrate => Isocitrate. Citrate <=> cis-Aconitate + H2O (R01325, EC 4.2.1.3). Catalysed by aconitate hydratase: acnA (DEH84_12385); aconitate hydratase 2 / 2-methylisocitrate dehydratase: acnB (DEH84_12340). Then: Isocitrate <=> cis-Aconitate + H2O (R01900, EC 4.2.1.3). Catalysed by aconitate hydratase: acnA; aconitate hydratase 2 / 2-methylisocitrate dehydratase: acnB. Alternatively: Citrate <=> Isocitrate (R01324, EC 4.2.1.3). Catalysed by aconitate hydratase: acnA; aconitate hydratase 2 / 2-methylisocitrate dehydratase: acnB.
(3) Isocitrate => 2-Oxoglutarate. Isocitrate + NADP+ <=> Oxalosuccinate + NADPH + H+ (R01899, EC 1.1.1.42). Catalysed by isocitrate dehydrogenase: DEH84_06555. Then: Oxalosuccinate <=> 2-Oxoglutarate + CO2 (R00268, EC 1.1.1.42). Catalysed by isocitrate dehydrogenase: DEH84_06555. Alternatively: Isocitrate + NADP+ <=> 2-Oxoglutarate + CO2 + NADPH + H+ (R00267, EC 1.1.1.42). Catalysed by isocitrate dehydrogenase: DEH84_06555.

[Proline biosynthesis, glutamate => proline (module M00015, complete in this genome)]
(1) L-Glutamate => L-Glutamyl 5-phosphate. ATP + L-Glutamate <=> ADP + L-Glutamyl 5-phosphate (R00239, EC 2.7.2.11). Catalysed by glutamate 5-kinase: DEH84_02835.
(2) L-Glutamyl 5-phosphate => L-Glutamate 5-semialdehyde. L-Glutamate 5-semialdehyde + Orthophosphate + NADP+ <=> L-Glutamyl 5-phosphate + NADPH + H+ (R03313, EC 1.2.1.41). Catalysed by glutamate-5-semialdehyde dehydrogenase: DEH84_13995.
(3) L-Glutamate 5-semialdehyde => (S)-1-Pyrroline-5-carboxylate. L-Glutamate 5-semialdehyde <=> (S)-1-Pyrroline-5-carboxylate + H2O (R03314). Non-enzymatic.
(4) (S)-1-Pyrroline-5-carboxylate => L-Proline. L-Proline + NADP+ <=> (S)-1-Pyrroline-5-carboxylate + NADPH + H+ (R01251, EC 1.5.1.2). Catalysed by pyrroline-5-carboxylate reductase: DEH84_15280.

[Arginine biosynthesis, ornithine => arginine (module M00844, complete in this genome)]
(1) Carbamoyl phosphate + L-Ornithine => L-Citrulline. Carbamoyl phosphate + L-Ornithine <=> Orthophosphate + L-Citrulline (R01398, EC 2.1.3.3). Catalysed by ornithine carbamoyltransferase: argF (DEH84_04925).
(2) L-Citrulline + L-Aspartate => N-(L-Arginino)succinate. ATP + L-Citrulline + L-Aspartate <=> AMP + Diphosphate + N-(L-Arginino)succinate (R01954, EC 6.3.4.5). Catalysed by argininosuccinate synthase: DEH84_13210.
(3) N-(L-Arginino)succinate => L-Arginine + Fumarate. N-(L-Arginino)succinate <=> Fumarate + L-Arginine (R01086, EC 4.3.2.1). Catalysed by argininosuccinate lyase: argH (DEH84_03345).

[Cysteine biosynthesis, serine => cysteine (module M00021, complete in this genome)]
(1) L-Serine => O-Acetyl-L-serine. L-Serine + Acetyl-CoA <=> O-Acetyl-L-serine + CoA (R00586, EC 2.3.1.30). Catalysed by serine O-acetyltransferase: cysE (DEH84_09810).
(2) O-Acetyl-L-serine + Hydrogen sulfide => L-Cysteine. O-Acetyl-L-serine + Hydrogen sulfide <=> L-Cysteine + Acetate (R00897, EC 2.5.1.47). Catalysed by cysteine synthase: cysK (DEH84_01810).

[Methionine biosynthesis, aspartate => homoserine => methionine (module M00017, partly present)]
(1) L-Aspartate => 4-Phospho-L-aspartate. Reaction R00480 (DEH84_06620), as in step 1 of module M00016.
(2) 4-Phospho-L-aspartate => L-Aspartate 4-semialdehyde. Reaction R02291 (asd), as in step 2 of module M00016.
(3) L-Aspartate 4-semialdehyde => L-Homoserine. Reaction R01773 (DEH84_11395), as in step 3 of module M00018. Alternatively: Reaction R01775 (DEH84_11395), as in step 3 of module M00018.
(4) L-Homoserine => O-Succinyl-L-homoserine. Succinyl-CoA + L-Homoserine <=> CoA + O-Succinyl-L-homoserine (R01777, EC 2.3.1.46). Catalysed by homoserine O-acetyltransferase/O-succinyltransferase: DEH84_02285, DEH84_16255.
(5) O-Succinyl-L-homoserine => L-Cystathionine. Reaction R03260. No gene is listed for this step.
(6) From the product of step 3: L-Homoserine => O-Phospho-L-homoserine. Reaction R01771 (DEH84_04785), as in step 4 of module M00018.
(7) O-Phospho-L-homoserine => L-Cystathionine. Reaction R13363. No gene is listed for this step.
(8) L-Cystathionine => L-Homocysteine. L-Cystathionine + H2O <=> L-Homocysteine + Ammonia + Pyruvate (R01286, EC 4.4.1.13). Catalysed by cysteine-S-conjugate beta-lyase: DEH84_07975.
(9) L-Homocysteine => L-Methionine. 5-Methyltetrahydrofolate + L-Homocysteine <=> Tetrahydrofolate + L-Methionine (R00946, EC 2.1.1.13). Catalysed by 5-methyltetrahydrofolate--homocysteine methyltransferase: DEH84_02340, DEH84_16580. Alternatively: 5-Methyltetrahydropteroyltri-L-glutamate + L-Homocysteine <=> Tetrahydropteroyltri-L-glutamate + L-Methionine (R04405, EC 2.1.1.14). Catalysed by 5-methyltetrahydropteroyltriglutamate--homocysteine methyltransferase: DEH84_15535.

[Isoleucine biosynthesis, pyruvate => 2-oxobutanoate (module M00535, partly present)]
(1) Pyruvate => (R)-2-Methylmalate. Reaction R07399. No gene is listed for this step.
(2) (R)-2-Methylmalate => 2-Methylmaleate. (R)-2-Methylmalate <=> 2-Methylmaleate + H2O (R03896, EC 4.2.1.35). Catalysed by 3-isopropylmalate/(R)-2-methylmalate dehydratase large subunit: leuC (DEH84_12240); 3-isopropylmalate/(R)-2-methylmalate dehydratase small subunit: leuD (DEH84_12230).
(3) 2-Methylmaleate => D-erythro-3-Methylmalate. 2-Methylmaleate + H2O <=> D-erythro-3-Methylmalate (R03898, EC 4.2.1.35). Catalysed by 3-isopropylmalate/(R)-2-methylmalate dehydratase large subunit: leuC; 3-isopropylmalate/(R)-2-methylmalate dehydratase small subunit: leuD.
(4) D-erythro-3-Methylmalate => 2-Oxobutanoate. 2-Oxobutanoate + CO2 + NADH + H+ <=> D-erythro-3-Methylmalate + NAD+ (R00994, EC 1.1.1.85). Catalysed by 3-isopropylmalate dehydrogenase: leuB (DEH84_12225).

[Further reactions]
- L-Threonine => 2-Oxobutanoate. L-Threonine <=> 2-Oxobutanoate + Ammonia (R00996, EC 4.3.1.19). Catalysed by threonine dehydratase: ilvA (DEH84_15910).
- L-Methionine => S-Adenosyl-L-methionine. Orthophosphate + Diphosphate + S-Adenosyl-L-methionine <=> ATP + L-Methionine + H2O (R00177, EC 2.5.1.6). Catalysed by S-adenosylmethionine synthetase: DEH84_17150.
- S-Adenosyl-L-homocysteine => S-Ribosyl-L-homocysteine. S-Adenosyl-L-homocysteine + H2O <=> S-Ribosyl-L-homocysteine + Adenine (R00194, EC 3.2.2.9). Catalysed by adenosylhomocysteine nucleosidase: DEH84_02085.
- L-Arginine => L-Ornithine + Urea. L-Arginine + H2O <=> L-Ornithine + Urea (R00551, EC 3.5.3.1). Catalysed by arginase: rocF (DEH84_05110).
- D-Fructose 1,6-bisphosphate <=> D-Glyceraldehyde 3-phosphate. D-Fructose 1,6-bisphosphate <=> Glycerone phosphate + D-Glyceraldehyde 3-phosphate (R01068, EC 4.1.2.13). Catalysed by fructose-bisphosphate aldolase, class II: DEH84_01350.
- Prephenate => L-Arogenate. Oxaloacetate + L-Arogenate <=> L-Aspartate + Prephenate (R01731, EC 2.6.1.57). Catalysed by aromatic-amino-acid transaminase: DEH84_04440, DEH84_16440.
- L-Arogenate => L-Phenylalanine. L-Arogenate <=> L-Phenylalanine + H2O + CO2 (R00691, EC 4.2.1.51). Catalysed by chorismate mutase / prephenate dehydratase: DEH84_13595.
- D-Ribose 5-phosphate => 5-Phospho-alpha-D-ribose 1-diphosphate. ATP + D-Ribose 5-phosphate <=> AMP + 5-Phospho-alpha-D-ribose 1-diphosphate (R01049, EC 2.7.6.1). Catalysed by ribose-phosphate pyrophosphokinase: DEH84_08990, DEH84_10825.
- 3-Methyl-2-oxobutanoic acid => alpha-Isopropylmalate. alpha-Isopropylmalate + CoA <=> Acetyl-CoA + 3-Methyl-2-oxobutanoic acid + H2O (R01213, EC 2.3.3.13). Catalysed by 2-isopropylmalate synthase: leuA (DEH84_00100), DEH84_10235.
- alpha-Isopropylmalate => (2R,3S)-3-Isopropylmalate. (2R,3S)-3-Isopropylmalate <=> alpha-Isopropylmalate (R10170, EC 4.2.1.33). Catalysed by 3-isopropylmalate/(R)-2-methylmalate dehydratase large subunit: leuC; 3-isopropylmalate/(R)-2-methylmalate dehydratase small subunit: leuD.
- (2R,3S)-3-Isopropylmalate => 4-Methyl-2-oxopentanoate. (2R,3S)-3-Isopropylmalate + NAD+ <=> 4-Methyl-2-oxopentanoate + CO2 + NADH + H+ (R10052, EC 1.1.1.85). Catalysed by 3-isopropylmalate dehydrogenase: leuB.
- L-Glutamate => L-Glutamine. ATP + L-Glutamate + Ammonia <=> ADP + Orthophosphate + L-Glutamine (R00253, EC 6.3.1.2). Catalysed by glutamine synthetase: glnA (DEH84_10330), DEH84_16890, glnT (DEH84_18645).
- L-Glutamine => L-Glutamate. 2 L-Glutamate + NADP+ <=> L-Glutamine + 2-Oxoglutarate + NADPH + H+ (R00114, EC 1.4.1.13). Catalysed by glutamate synthase (NADPH) large chain: DEH84_03405; glutamate synthase (NADPH) small chain: gltD (DEH84_03410).
- Glycine <=> L-Serine. 5,10-Methylenetetrahydrofolate + Glycine + H2O <=> Tetrahydrofolate + L-Serine (R00945, EC 2.1.2.1). Catalysed by glycine hydroxymethyltransferase: glyA (DEH84_03220).
- L-Serine => Pyruvate. L-Serine <=> Pyruvate + Ammonia (R00220, EC 4.3.1.17, 4.3.1.19). Catalysed by L-serine dehydratase: DEH84_00380; threonine dehydratase: ilvA.
- L-Ornithine => L-Proline. L-Ornithine <=> L-Proline + Ammonia (R00671, EC 4.3.1.12). Catalysed by ornithine cyclodeaminase: DEH84_05115.
- 2-Oxoglutarate <=> L-Glutamate. L-Alanine + 2-Oxoglutarate <=> Pyruvate + L-Glutamate (R00258, EC 2.6.1.2). Catalysed by alanine-synthesizing transaminase: DEH84_11400.
- (S)-1-Pyrroline-5-carboxylate => L-Proline. L-Proline + NAD+ <=> (S)-1-Pyrroline-5-carboxylate + NADH + H+ (R01248, EC 1.5.1.2). Catalysed by pyrroline-5-carboxylate reductase: DEH84_15280.
- O-Phospho-L-serine => L-Cysteine. O-Phospho-L-serine + Hydrogen sulfide <=> L-Cysteine + Orthophosphate (R07274, EC 2.5.1.47). Catalysed by cysteine synthase: cysK.
- O-Acetyl-L-serine => S-Sulfo-L-cysteine. O-Acetyl-L-serine + Thiosulfate <=> S-Sulfo-L-cysteine + Acetate (R03132, EC 2.5.1.144). Catalysed by S-sulfo-L-cysteine synthase (O-acetyl-L-serine-dependent): DEH84_13080.
- L-Histidinol => L-Histidine. L-Histidinol + 2 NAD+ + H2O <=> L-Histidine + 2 NADH + 2 H+ (R01158, EC 1.1.1.23). Catalysed by histidinol dehydrogenase: hisD.
- L-Leucine <=> 4-Methyl-2-oxopentanoate. L-Leucine + 2-Oxoglutarate <=> 4-Methyl-2-oxopentanoate + L-Glutamate (R01090, EC 2.6.1.42). Catalysed by branched-chain amino acid aminotransferase: DEH84_15025.

[Modules complete in this genome]
- Valine/isoleucine biosynthesis, pyruvate => valine / 2-oxobutanoate => isoleucine (M00019)
- Serine biosynthesis, glycerate-3P => serine (M00020)
- Cysteine biosynthesis, serine => cysteine (M00021)
- Shikimate pathway, phosphoenolpyruvate + erythrose-4P => chorismate (M00022)
- Tryptophan biosynthesis, chorismate => tryptophan (M00023)
- Phenylalanine biosynthesis, chorismate => phenylpyruvate => phenylalanine (M00024)
- Tyrosine biosynthesis, chorismate => HPP => tyrosine (M00025)
- Histidine biosynthesis, PRPP => histidine (M00026)
- Ornithine biosynthesis, glutamate => ornithine (M00028)
- Citrate cycle, first carbon oxidation, oxaloacetate => 2-oxoglutarate (M00010)
- Glycolysis, core module involving three-carbon compounds (M00002)
- PRPP biosynthesis, ribose-5P => PRPP (M00005)
- Pentose phosphate pathway, non-oxidative phase, fructose-6P => ribose-5P (M00007)
- Proline biosynthesis, glutamate => proline (M00015)
- Lysine biosynthesis, succinyl-DAP pathway, aspartate => lysine (M00016)
- Threonine biosynthesis, aspartate => homoserine => threonine (M00018)
- Isoleucine biosynthesis, threonine => 2-oxobutanoate => isoleucine (M00570)
- Leucine biosynthesis, 2-oxoisovalerate => 2-oxoisocaproate (M00432)
- Arginine biosynthesis, ornithine => arginine (M00844)
